Metabolic pathways - Xiphophorus hellerii (green swordtail) (part 8 of 14)
KEGG pathway xhe01100
Organism: Xiphophorus hellerii (green swordtail) (Eukaryotes > Animals > Fishes > other Teleostei)
Genes are placed on KEGG's reference pathway by orthology. The organism may not use every step.

Further reactions
- 3-Oxopropanoate <=> beta-Alanine. beta-Alanine + 2-Oxoglutarate <=> 3-Oxopropanoate + L-Glutamate (R00908, EC 2.6.1.19). Catalysed by 4-aminobutyrate aminotransferase / (S)-3-amino-2-methylpropionate transaminase: abat.
- Propanoyl-CoA <=> (S)-Methylmalonyl-CoA. (S)-Methylmalonyl-CoA <=> Propanoyl-CoA + CO2 (R00923, EC 4.1.1.-). Catalysed by ethylmalonyl-CoA/methylmalonyl-CoA decarboxylase: echdc1 (116717448).
- Methylmalonate <=> (R)-Methylmalonyl-CoA. Methylmalonate + CoA + ATP <=> (R)-Methylmalonyl-CoA + AMP + Diphosphate (R03383, EC 6.2.1.-). Catalysed by malonyl-CoA/methylmalonyl-CoA synthetase: acsf3 (116718898).
- Propanoyl-CoA <=> 2-Methylacetoacetyl-CoA. Propanoyl-CoA + Acetyl-CoA <=> CoA + 2-Methylacetoacetyl-CoA (R00927, EC 2.3.1.16). Catalysed by acetyl-CoA acyltransferase 2: acaa2; acetyl-CoA acyltransferase: hadhb; acetyl-CoA acyltransferase 1: acaa1.
- Propanoyl-CoA <=> Enzyme N6-(S-propyldihydrolipoyl)lysine. Propanoyl-CoA + Enzyme N6-(dihydrolipoyl)lysine <=> CoA + Enzyme N6-(S-propyldihydrolipoyl)lysine (R10998, EC 2.3.1.168). Catalysed by 2-oxoisovalerate dehydrogenase E2 component (dihydrolipoyl transacylase): dbt.
- 2,5-Dichloro-4-oxohex-2-enedioate <=> 2,5-Dichloro-carboxymethylenebut-2-en-4-olide. 2,5-Dichloro-carboxymethylenebut-2-en-4-olide + H2O <=> 2,5-Dichloro-4-oxohex-2-enedioate (R06835, EC 3.1.1.45). Catalysed by carboxymethylenebutenolidase: cmbl (116711927).
- L-Glutamate <=> L-Glutamine. L-Glutamine + H2O <=> L-Glutamate + Ammonia (R00256, EC 3.5.1.2, 6.3.5.5). Catalysed by glutaminase: gls2b (116709770), gls (116715666), glsb (116723691), 116726925; carbamoyl-phosphate synthase / aspartate carbamoyltransferase / dihydroorotase: cad.
- 2-Oxoglutaramate <=> 2-Oxoglutarate. 2-Oxoglutaramate + H2O <=> 2-Oxoglutarate + Ammonia (R00269, EC 3.5.1.3). Catalysed by omega-amidase: nit2 (116726304).
- L-Glutamate <=> (S)-1-Pyrroline-5-carboxylate. (S)-1-Pyrroline-5-carboxylate + NAD+ + 2 H2O <=> L-Glutamate + NADH + H+ (R00707, EC 1.2.1.88). Catalysed by 1-pyrroline-5-carboxylate dehydrogenase: aldh4a1.
- 2-Oxoglutarate <=> L-Glutamate. L-Glutamate + NAD+ + H2O <=> 2-Oxoglutarate + Ammonia + NADH + H+ (R00243, EC 1.4.1.3). Catalysed by glutamate dehydrogenase (NAD(P)+): 116712913, 116712914, 116712916, glud1b, 116734121.
- Glycine + 2-Oxoglutarate <=> Glyoxylate + L-Glutamate. Glycine + H2O + Oxygen <=> Glyoxylate + Ammonia + Hydrogen peroxide (R00366, EC 1.4.3.3). Catalysed by D-amino-acid oxidase: dao (116730045).
- Glyoxylate <=> Glycolate. Glycolate + NADP+ <=> Glyoxylate + NADPH + H+ (R00465, EC 1.1.1.79). Catalysed by glyoxylate/hydroxypyruvate reductase: grhpra, grhprb.
- Glyoxylate <=> (4R)-4-Hydroxy-2-oxoglutarate. (4R)-4-Hydroxy-2-oxoglutarate <=> Pyruvate + Glyoxylate (R00471, EC 4.1.3.16). Catalysed by 4-hydroxy-2-oxoglutarate aldolase: hoga1 (116720256).
- (4R)-4-Hydroxy-2-oxoglutarate <=> L-erythro-4-Hydroxyglutamate. L-erythro-4-Hydroxyglutamate + 2-Oxoglutarate <=> (4R)-4-Hydroxy-2-oxoglutarate + L-Glutamate (R05052, EC 2.6.1.1). Catalysed by aspartate aminotransferase, cytoplasmic: got1, 116720250; aspartate aminotransferase, mitochondrial: got2b.
- L-erythro-4-Hydroxyglutamate <=> L-1-Pyrroline-3-hydroxy-5-carboxylate. L-1-Pyrroline-3-hydroxy-5-carboxylate + NAD+ + 2 H2O <=> L-erythro-4-Hydroxyglutamate + NADH + H+ (R04444, EC 1.2.1.88). Catalysed by 1-pyrroline-5-carboxylate dehydrogenase: aldh4a1.
- L-erythro-4-Hydroxyglutamate <=> L-1-Pyrroline-3-hydroxy-5-carboxylate. L-1-Pyrroline-3-hydroxy-5-carboxylate + NADP+ + 2 H2O <=> L-erythro-4-Hydroxyglutamate + NADPH + H+ (R04445, EC 1.2.1.88). Catalysed by 1-pyrroline-5-carboxylate dehydrogenase: aldh4a1.
- L-erythro-4-Hydroxyglutamate <=> L-4-Hydroxyglutamate semialdehyde. L-erythro-4-Hydroxyglutamate + NADH + H+ <=> L-4-Hydroxyglutamate semialdehyde + NAD+ + H2O (R05051, EC 1.2.1.88). Catalysed by 1-pyrroline-5-carboxylate dehydrogenase: aldh4a1.
- L-Serine + Glyoxylate <=> Glycine + Hydroxypyruvate. L-Serine + Pyruvate <=> Hydroxypyruvate + L-Alanine (R00585, EC 2.6.1.51). Catalysed by alanine-glyoxylate transaminase / serine-glyoxylate transaminase / serine-pyruvate transaminase: agxtb, agxta.
- Pyridoxine <=> Pyridoxine phosphate. ATP + Pyridoxine <=> ADP + Pyridoxine phosphate (R01909, EC 2.7.1.35). Catalysed by pyridoxine kinase: 116713305, 116723507.
- Pyridoxine <=> Pyridoxine phosphate. Pyridoxine + Orthophosphate <=> Pyridoxine phosphate + H2O (R01911, EC 3.1.3.74). Catalysed by pyridoxal phosphatase: pdxp (116730438); pyridoxal phosphate phosphatase PHOSPHO2: phospho2 (116719250).
- Hydroxypyruvate <=> 2-Hydroxy-3-oxopropanoate (R01394, EC 5.3.1.22). Catalysed by hydroxypyruvate isomerase: hyi (116710731).
- Glycine <=> L-2-Amino-3-oxobutanoic acid. Acetyl-CoA + Glycine <=> CoA + L-2-Amino-3-oxobutanoic acid (R00371, EC 2.3.1.29). Catalysed by glycine C-acetyltransferase: gcat (116735137).
- Glycine <=> L-Threonine. L-Threonine <=> Glycine + Acetaldehyde (R00751, EC 4.1.2.48). Catalysed by threonine aldolase: tha1 (116727580).
- L-Threonine <=> L-2-Amino-3-oxobutanoic acid. L-Threonine + NAD+ <=> L-2-Amino-3-oxobutanoic acid + NADH + H+ (R01465, EC 1.1.1.103). Catalysed by threonine 3-dehydrogenase: tdh2 (116709528), tdh (116734501).
- L-Aspartate <=> N-Acetyl-L-aspartate. Acetyl-CoA + L-Aspartate <=> CoA + N-Acetyl-L-aspartate (R00487, EC 2.3.1.17). Catalysed by aspartate N-acetyltransferase: aspnat (116732935).
- L-Aspartate <=> N-Acetyl-L-aspartate. N-Acetyl-L-aspartate + H2O <=> Acetate + L-Aspartate (R00488, EC 3.5.1.15). Catalysed by aspartoacylase: aspa (116728715).
- D-Aspartate <=> Oxaloacetate. D-Aspartate + H2O + Oxygen <=> Oxaloacetate + Ammonia + Hydrogen peroxide (R00359, EC 1.4.3.1). Catalysed by D-aspartate oxidase: ddo (116708926).
- Acetate <=> Acetyl adenylate. ATP + Acetate <=> Diphosphate + Acetyl adenylate (R00316, EC 6.2.1.1). Catalysed by acetyl-CoA synthetase: 116713370, acss2, acss2l, acss1.
- Acetyl adenylate <=> Acetyl-CoA. Acetyl adenylate + CoA <=> AMP + Acetyl-CoA (R00236, EC 6.2.1.1). Catalysed by acetyl-CoA synthetase: 116713370, acss2, acss2l, acss1.
- Acetaldehyde <=> Acetate. Acetaldehyde + NAD+ + H2O <=> Acetate + NADH + H+ (R00710, EC 1.2.1.3). Catalysed by aldehyde dehydrogenase (NAD+): 116708208, 116708209, 116717076, aldh3a2b, aldh16a1; aldehyde dehydrogenase family 9 member A1: aldh9a1b, aldh9a1a.1; aldehyde dehydrogenase family 7 member A1: aldh7a1.
- Acetaldehyde <=> Acetate. Acetaldehyde + NADP+ + H2O <=> Acetate + NADPH + H+ (R00711, EC 1.2.1.5). Catalysed by aldehyde dehydrogenase (NAD(P)+): aldh3b4, aldh3b1.
- Pyruvate <=> (R)-Lactate. (R)-Lactate + 2 Ferricytochrome c <=> Pyruvate + 2 Ferrocytochrome c + 2 H+ (R00197, EC 1.1.2.4). Catalysed by D-lactate dehydrogenase (cytochrome): ldhd (116735291).
- Acetyl phosphate <=> Acetate. Acetyl phosphate + H2O <=> Acetate + Orthophosphate (R00317, EC 3.6.1.7). Catalysed by acylphosphatase: acyp1 (116709124), 116712609, acyp2 (116719810), 116733687.
- Pyruvate <=> Acetyl-CoA. Pyruvate + CoA + NAD+ <=> Acetyl-CoA + CO2 + NADH + H+ (R00209, EC 1.2.1.104). Catalysed by pyruvate dehydrogenase E1 component subunit alpha: pdha1b (116712142), pdha1a (116728364); pyruvate dehydrogenase E1 component subunit beta: pdhb (116710263); dihydrolipoyl dehydrogenase: dld; pyruvate dehydrogenase E2 component (dihydrolipoyllysine-residue acetyltransferase): dlat (116728527).
- Pyruvate <=> (S)-Lactate. (S)-Lactate + NAD+ <=> Pyruvate + NADH + H+ (R00703, EC 1.1.1.27). Catalysed by L-lactate dehydrogenase: ldha (116734048), ldhbb (116735960), ldhba (116736773).
- Pyruvate <=> L-Cysteine. L-Cysteine + H2O <=> Hydrogen sulfide + Pyruvate + Ammonia (R00782, EC 4.4.1.1, 4.4.1.13). Catalysed by kynurenine---oxoglutarate transaminase / cysteine-S-conjugate beta-lyase / glutamine---phenylpyruvate transaminase: kyat1, kyat3; cystathionine gamma-lyase: cth.
- L-Cystine <=> Thiocysteine. L-Cystine + H2O <=> Pyruvate + Ammonia + Thiocysteine (R02408, EC 4.4.1.1, 4.4.1.13). Catalysed by kynurenine---oxoglutarate transaminase / cysteine-S-conjugate beta-lyase / glutamine---phenylpyruvate transaminase: kyat1, kyat3; cystathionine gamma-lyase: cth.
- L-Cysteate <=> 3-Sulfopyruvate. L-Cysteate + 2-Oxoglutarate <=> 3-Sulfopyruvate + L-Glutamate (R02433, EC 2.6.1.1). Catalysed by aspartate aminotransferase, cytoplasmic: got1, 116720250; aspartate aminotransferase, mitochondrial: got2b.
- Pyruvate <=> Mercaptopyruvate. Mercaptopyruvate + Thioredoxin <=> Hydrogen sulfide + Pyruvate + Thioredoxin disulfide (R03105, EC 2.8.1.2). Catalysed by thiosulfate/3-mercaptopyruvate sulfurtransferase: 116720675, 116735871, 116735872.
- Mercaptopyruvate <=> L-Cysteine. L-Cysteine + 2-Oxoglutarate <=> Mercaptopyruvate + L-Glutamate (R00895, EC 2.6.1.3). Catalysed by cysteine transaminase: zgc:110843 (116714196).
- 3-Sulfinylpyruvate <=> 3-Sulfino-L-alanine. 3-Sulfino-L-alanine + 2-Oxoglutarate <=> 3-Sulfinylpyruvate + L-Glutamate (R02619, EC 2.6.1.1). Catalysed by aspartate aminotransferase, cytoplasmic: got1, 116720250; aspartate aminotransferase, mitochondrial: got2b.
- 3-Sulfino-L-alanine <=> L-Cysteine. L-Cysteine + Oxygen <=> 3-Sulfino-L-alanine (R00893, EC 1.13.11.20). Catalysed by cysteine dioxygenase: cdo1 (116730443).
- L-Cysteine + [Enzyme]-cysteine <=> [Enzyme]-S-sulfanylcysteine. [Enzyme]-cysteine + L-Cysteine <=> [Enzyme]-S-sulfanylcysteine + L-Alanine (R07460, EC 2.8.1.7). Catalysed by cysteine desulfurase: nfs1 (116710918).
- 3-Sulfino-L-alanine <=> Hypotaurine. 3-Sulfino-L-alanine <=> Hypotaurine + CO2 (R02466, EC 4.1.1.15, 4.1.1.29). Catalysed by glutamate decarboxylase: gad2, 116722124, gad1; sulfinoalanine decarboxylase / aspartate 1-decarboxylase: 116716970, 116716971, csad.
- Taurine <=> L-Cysteate. L-Cysteate <=> Taurine + CO2 (R01682, EC 4.1.1.15, 4.1.1.29). Catalysed by glutamate decarboxylase: gad2, 116722124, gad1; sulfinoalanine decarboxylase / aspartate 1-decarboxylase: 116716970, 116716971, csad.
- Hypotaurine <=> Taurine. Hypotaurine + NADPH + H+ + Oxygen <=> Taurine + NADP+ + H2O (R12959, EC 1.8.1.-). Catalysed by dimethylaniline monooxygenase (N-oxide forming) / hypotaurine monooxygenase: 116725193, 116725270, 116726422.
- Mercaptopyruvate <=> L-Cysteine. L-Cysteine + 2-Oxoglutarate <=> Mercaptopyruvate + Glutamate (R00896, EC 2.6.1.1). Catalysed by aspartate aminotransferase, cytoplasmic: got1, 116720250; aspartate aminotransferase, mitochondrial: got2b.
- Phosphoenolpyruvate <=> Pyruvate. Nucleoside triphosphate + Pyruvate <=> NDP + Phosphoenolpyruvate (R02320, EC 2.7.1.40). Catalysed by pyruvate kinase: 116709970, pklr, pkma.
- Oxaloacetate <=> L-Aspartate. L-Aspartate + H2O + Oxygen <=> Oxaloacetate + Ammonia + Hydrogen peroxide (R00357, EC 1.4.3.2). Catalysed by L-amino-acid oxidase: il4i1, 116732114, 116732163, 116732189.
- 2-Oxoglutarate <=> Succinyl-CoA. 2-Oxoglutarate + CoA + NAD+ <=> Succinyl-CoA + CO2 + NADH + H+ (R08549, EC 1.2.1.105). Catalysed by 2-oxoglutarate dehydrogenase E1 component: ogdhb, ogdha; dihydrolipoyl dehydrogenase: dld; 2-oxoglutarate dehydrogenase E2 component (dihydrolipoamide succinyltransferase): dlst, 116734134.
- D-Glutamate <=> D-Glutamine. D-Glutamine + H2O <=> D-Glutamate + Ammonia (R01579, EC 3.5.1.2). Catalysed by glutaminase: gls2b, gls, glsb, 116726925.
- D-Glutamate <=> 5-Oxo-D-proline. D-Glutamate <=> 5-Oxo-D-proline + H2O (R01583, EC 4.2.1.48). Catalysed by D-glutamate cyclase: dglucy (116709043).
- trans,trans-Farnesyl diphosphate <=> Squalene. 2 trans,trans-Farnesyl diphosphate + NADPH + H+ <=> Squalene + 2 Diphosphate + NADP+ (R06223, EC 2.5.1.21). Catalysed by farnesyl-diphosphate farnesyltransferase: fdft1.
- Lanosterol <=> 4,4-Dimethyl-5alpha-cholesta-8,14,24-trien-3beta-ol. Lanosterol + 6 Reduced ferredoxin + 6 H+ + 3 Oxygen <=> 4,4-Dimethyl-5alpha-cholesta-8,14,24-trien-3beta-ol + Formate + 6 Oxidized ferredoxin + 4 H2O (R12323, EC 1.14.15.36). Catalysed by sterol 14alpha-demethylase: cyp51a1.
- Zymosterol <=> 5alpha-Cholesta-7,24-dien-3beta-ol (R04804, EC 5.3.3.5). Catalysed by cholestenol Delta-isomerase: ebp.
- Desmosterol <=> Cholesterol. Cholesterol + NADP+ <=> Desmosterol + H+ + NADPH (R01457, EC 1.3.1.72). Catalysed by Delta24-sterol reductase: dhcr24.
- 7-Dehydrodesmosterol <=> 7-Dehydrocholesterol. 7-Dehydrodesmosterol + NADPH + H+ <=> 7-Dehydrocholesterol + NADP+ (R07507, EC 1.3.1.72). Catalysed by Delta24-sterol reductase: dhcr24.
- Lathosterol <=> 5alpha-Cholesta-7,24-dien-3beta-ol. Lathosterol + NADP+ <=> 5alpha-Cholesta-7,24-dien-3beta-ol + NADPH + H+ (R05703, EC 1.3.1.72). Catalysed by Delta24-sterol reductase: dhcr24.
- 2-Methylpropanoyl-CoA <=> 2-Methylprop-2-enoyl-CoA. 2-Methylpropanoyl-CoA + Acceptor <=> 2-Methylprop-2-enoyl-CoA + Reduced acceptor (R02661, EC 1.3.8.1, 1.3.8.5, 1.3.8.7, 1.3.99.-). Catalysed by butyryl-CoA dehydrogenase: acads; acyl-CoA dehydrogenase: acadm; short-chain 2-methylacyl-CoA dehydrogenase: acadsb; isobutyryl-CoA dehydrogenase: acad8 (116708337).
- 2-Methylprop-2-enoyl-CoA <=> (S)-3-Hydroxyisobutyryl-CoA. 2-Methylprop-2-enoyl-CoA + H2O <=> (S)-3-Hydroxyisobutyryl-CoA (R04224, EC 4.2.1.17). Catalysed by enoyl-CoA hydratase: echs1; enoyl-CoA hydratase / 3-hydroxyacyl-CoA dehydrogenase / 3,2-trans-enoyl-CoA isomerase: ehhadh; enoyl-CoA hydratase / long-chain 3-hydroxyacyl-CoA dehydrogenase: hadhab.
- (S)-3-Hydroxyisobutyryl-CoA <=> (S)-3-Hydroxyisobutyrate. (S)-3-Hydroxyisobutyryl-CoA + H2O <=> CoA + (S)-3-Hydroxyisobutyrate (R05064, EC 3.1.2.4). Catalysed by 3-hydroxyisobutyryl-CoA hydrolase: hibch.
- (S)-3-Hydroxyisobutyrate <=> (S)-Methylmalonate semialdehyde. (S)-3-Hydroxyisobutyrate + NAD+ <=> (S)-Methylmalonate semialdehyde + NADH + H+ (R05066, EC 1.1.1.31). Catalysed by 3-hydroxyisobutyrate dehydrogenase: hibadhb (116717485), hibadha (116731612).
- (S)-Methylmalonate semialdehyde <=> Propanoyl-CoA. (S)-Methylmalonate semialdehyde + CoA + NAD+ <=> Propanoyl-CoA + CO2 + NADH + H+ (R00935, EC 1.2.1.27). Catalysed by malonate-semialdehyde dehydrogenase (acetylating) / methylmalonate-semialdehyde dehydrogenase: aldh6a1, 116734418.
- (S)-Methylmalonate semialdehyde <=> Methylmalonate. (S)-Methylmalonate semialdehyde + NAD+ + H2O <=> Methylmalonate + NADH + H+ (R03869, EC 1.2.1.3). Catalysed by aldehyde dehydrogenase (NAD+): 116708208, 116708209, 116717076, aldh3a2b, aldh16a1; aldehyde dehydrogenase family 9 member A1: aldh9a1b, aldh9a1a.1; aldehyde dehydrogenase family 7 member A1: aldh7a1.
- (S)-Methylmalonate semialdehyde <=> Methylmalonate. Methylmalonate + Hydrogen peroxide <=> (S)-Methylmalonate semialdehyde + Oxygen + H2O (R03871, EC 1.2.3.1). Catalysed by aldehyde oxidase: aox6.
- (S)-Methylmalonate semialdehyde <=> L-3-Aminoisobutanoate. L-3-Aminoisobutanoate + 2-Oxoglutarate <=> (S)-Methylmalonate semialdehyde + L-Glutamate (R04188, EC 2.6.1.22). Catalysed by 4-aminobutyrate aminotransferase / (S)-3-amino-2-methylpropionate transaminase: abat.
- 2-Methylpropanoyl-CoA <=> [Dihydrolipoyllysine-residue (2-methylpropanoyl)transferase] S-(2-methylpropanoyl)dihydrolipoyllysine. 2-Methylpropanoyl-CoA + Enzyme N6-(dihydrolipoyl)lysine <=> CoA + [Dihydrolipoyllysine-residue (2-methylpropanoyl)transferase] S-(2-methylpropanoyl)dihydrolipoyllysine (R02662, EC 2.3.1.168). Catalysed by 2-oxoisovalerate dehydrogenase E2 component (dihydrolipoyl transacylase): dbt.
- (9Z,12Z,15Z)-Octadecatrienoic acid <=> Phosphatidylcholine. Phosphatidylcholine + H2O <=> 1-Acyl-sn-glycero-3-phosphocholine + (9Z,12Z,15Z)-Octadecatrienoic acid (R07859, EC 3.1.1.4). Catalysed by secretory phospholipase A2: proca1 (116708204), pla2g12b (116712515), 116719467, pla2g12a (116720477), pla2g3 (116724116), 116724811, 116729816, 116730275, 116730276, pla2g10 (116734843); phospholipase B1, membrane-associated: 116708506, 116733719, 116733821; cytosolic phospholipase A2: pla2g4ab (116726166), pla2g4c (116735519); calcium-independent phospholipase A2: pla2g6 (116720289); HRAS-like suppressor 3: 116709479, 116714792, plaat1l (116715608), 116730392.
- Phosphatidylcholine <=> Phosphatidate. Phosphatidylcholine + H2O <=> Phosphatidate + Choline (R01310, EC 3.1.4.4). Catalysed by phospholipase D1/2: pld1a (116708652), 116712094, pld2 (116728474); phospholipase D3/4: pld3 (116707480), pld4 (116708490), pld7 (116714957).
- Phosphatidylcholine <=> Phosphatidylserine. Phosphatidylcholine + L-Serine <=> Phosphatidylserine + Choline (R07377). Catalysed by phosphatidylserine synthase 1: ptdss1a (116717489), ptdss1b (116731453).
- (9Z,12Z,15Z)-Octadecatrienoic acid <=> Phosphatidylcholine. Phosphatidylcholine + H2O <=> 2-Acyl-sn-glycero-3-phosphocholine + (9Z,12Z,15Z)-Octadecatrienoic acid (R07860, EC 3.1.1.32). Catalysed by HRAS-like suppressor 3: 116709479, 116714792, plaat1l, 116730392.
- Phenylpyruvate <=> 2-Hydroxyphenylacetate. Phenylpyruvate + Oxygen <=> 2-Hydroxyphenylacetate + CO2 (R01372, EC 1.13.11.27). Catalysed by 4-hydroxyphenylpyruvate dioxygenase: hpda, 116729667.
- Phenylpyruvate <=> 2-Hydroxy-3-phenylpropenoate (R01378, EC 5.3.2.1). Catalysed by phenylpyruvate tautomerase: mif (116714232).
- L-Phenylalanine <=> Phenylpyruvate. L-Phenylalanine + H2O + Oxygen <=> Phenylpyruvate + Ammonia + Hydrogen peroxide (R00689, EC 1.4.3.2). Catalysed by L-amino-acid oxidase: il4i1, 116732114, 116732163, 116732189.
- Phenylacetic acid <=> Phenylacetaldehyde. Phenylacetaldehyde + NAD+ + H2O <=> Phenylacetic acid + NADH + H+ (R02536, EC 1.2.1.5). Catalysed by aldehyde dehydrogenase (NAD(P)+): aldh3b4, aldh3b1.
- Phenylacetic acid <=> Phenylacetaldehyde. Phenylacetaldehyde + NADP+ + H2O <=> Phenylacetic acid + NADPH + H+ (R02537, EC 1.2.1.5). Catalysed by aldehyde dehydrogenase (NAD(P)+): aldh3b4, aldh3b1.
- 3-Fumarylpyruvate <=> Fumarate + Pyruvate. 3-Fumarylpyruvate + H2O <=> Fumarate + Pyruvate (R01085, EC 3.7.1.5). Catalysed by acylpyruvate hydrolase: fahd1 (116734873).
- Gentisate aldehyde <=> 2,5-Dihydroxybenzoate. 2,5-Dihydroxybenzoate + Hydrogen peroxide <=> Gentisate aldehyde + Oxygen + H2O (R02657, EC 1.2.3.1). Catalysed by aldehyde oxidase: aox6.
- L-Phenylalanine <=> Phenethylamine. L-Phenylalanine <=> Phenethylamine + CO2 (R00699, EC 4.1.1.28). Catalysed by aromatic-L-amino-acid/L-tryptophan decarboxylase: ddc.
- L-Phenylalanine <=> L-Tyrosine. Tetrahydrobiopterin + L-Phenylalanine + Oxygen <=> Dihydrobiopterin + L-Tyrosine + H2O (R01795, EC 1.14.16.1). Catalysed by phenylalanine-4-hydroxylase: pah (116737019).
- L-Tyrosine + 3,4-Dihydroxy-L-phenylalanine <=> Dopaquinone. 3,4-Dihydroxy-L-phenylalanine + L-Tyrosine + Oxygen <=> Dopaquinone + 3,4-Dihydroxy-L-phenylalanine + H2O (R02078, EC 1.14.18.1). Catalysed by tyrosinase: tyr, 116728342.
- 3-(4-Hydroxyphenyl)pyruvate <=> 2-Hydroxy-3-(4-hydroxyphenyl)propenoate (R03342, EC 5.3.2.1). Catalysed by phenylpyruvate tautomerase: mif.
- 4-Hydroxyphenylacetaldehyde <=> 4-Hydroxyphenylacetate. 4-Hydroxyphenylacetaldehyde + NAD+ + H2O <=> 4-Hydroxyphenylacetate + NADH + H+ (R02695, EC 1.2.1.5). Catalysed by aldehyde dehydrogenase (NAD(P)+): aldh3b4, aldh3b1.
- 4-Hydroxyphenylacetaldehyde <=> 4-Hydroxyphenylacetate. 4-Hydroxyphenylacetaldehyde + NADP+ + H2O <=> 4-Hydroxyphenylacetate + NADPH + H+ (R02697, EC 1.2.1.5). Catalysed by aldehyde dehydrogenase (NAD(P)+): aldh3b4, aldh3b1.
- Mandelonitrile <=> Prunasin. Prunasin + H2O <=> Mandelonitrile + D-Glucose (R02558, EC 3.2.1.21). Catalysed by beta-glucosidase: gba3 (116732120).
- Prunasin <=> Amygdalin. Prunasin + D-Glucose <=> Amygdalin + H2O (R02985, EC 3.2.1.21). Catalysed by beta-glucosidase: gba3.
- Quercetin <=> Isoquercitrin. Isoquercitrin + H2O <=> Quercetin + beta-D-Glucose (R13065, EC 3.2.1.21). Catalysed by beta-glucosidase: gba3.
- 4-Coumaryl alcohol <=> p-Hydroxyphenyl lignin (R04007, EC 1.11.1.7). Catalysed by peroxiredoxin 6: 116721152, prdx6 (116725273).
- Coniferyl alcohol <=> Guaiacyl lignin (R02596, EC 1.11.1.7). Catalysed by peroxiredoxin 6: 116721152, prdx6.
- Sinapyl alcohol <=> Syringyl lignin (R03919, EC 1.11.1.7). Catalysed by peroxiredoxin 6: 116721152, prdx6.
- cis-Aconitate <=> Itaconate. cis-Aconitate <=> Itaconate + CO2 (R02243, EC 4.1.1.6). Catalysed by aconitate decarboxylase: 116713906.
- Citrate <=> beta-Citryl-L-glutamate. ATP + Citrate + L-Glutamate <=> ADP + Orthophosphate + beta-Citryl-L-glutamate (R10677, EC 6.3.1.17). Catalysed by beta-citrylglutamate/N-acetylaspartylglutamate synthase: rimkla (116725681).
- 3-Phospho-D-glyceroyl phosphate <=> 2,3-Bisphospho-D-glycerate (R01662, EC 5.4.2.4). Catalysed by bisphosphoglycerate/phosphoglycerate mutase: bpgm.
- 2,3-Bisphospho-D-glycerate <=> 3-Phospho-D-glycerate. 2,3-Bisphospho-D-glycerate + Protein histidine <=> 3-Phospho-D-glycerate + Protein N(tau)-phospho-L-histidine (R01516, EC 5.4.2.11). Catalysed by bisphosphoglycerate/phosphoglycerate mutase: bpgm.
- 2,3-Bisphospho-D-glycerate <=> 2-Phospho-D-glycerate. 2,3-Bisphospho-D-glycerate + H2O <=> 2-Phospho-D-glycerate + Orthophosphate (R09532, EC 3.1.3.80). Catalysed by multiple inositol-polyphosphate phosphatase / 2,3-bisphosphoglycerate 3-phosphatase: minpp1a (116713683), 116713684, minpp1b (116726578).
- D-Ribulose 5-phosphate <=> D-Ribulose. ATP + D-Ribulose <=> ADP + D-Ribulose 5-phosphate (R01526, EC 2.7.1.47). Catalysed by D-ribulokinase: fggy (116721137).
- GTP <=> GMP. GTP + H2O <=> GMP + Diphosphate (R00426, EC 3.6.1.9). Catalysed by ectonucleotide pyrophosphatase/phosphodiesterase family member 1/3: 116730663, enpp1.
- GMP <=> GDP. GDP + H2O <=> GMP + Orthophosphate (R00328, EC 3.6.1.5, 3.6.1.6). Catalysed by apyrase: entpd3, entpd1; ectonucleoside triphosphate diphosphohydrolase 5/6: entpd5a (116708839), entpd6 (116712920), entpd5b (116734420); soluble calcium-activated nucleotidase 1: cant1b (116719745), cant1a (116734887); ectonucleoside triphosphate diphosphohydrolase 4: entpd4 (116730184).
- GDP <=> GTP. GTP + H2O <=> GDP + Orthophosphate (R00335, EC 3.6.1.5). Catalysed by apyrase: entpd3, entpd1.
- Guanosine 3'-diphosphate 5'-triphosphate <=> Guanosine 3',5'-bis(diphosphate). Guanosine 3'-diphosphate 5'-triphosphate + H2O <=> Guanosine 3',5'-bis(diphosphate) + Orthophosphate (R03409, EC 3.6.1.11). Catalysed by exopolyphosphatase: prune1 (116717900).
- Guanosine 3',5'-bis(diphosphate) <=> GDP. Guanosine 3',5'-bis(diphosphate) + H2O <=> GDP + Diphosphate (R00336, EC 3.1.7.2). Catalysed by guanosine-3',5'-bis(diphosphate) 3'-pyrophosphohydrolase: hddc3 (116718282).
- GDP <=> GTP. GTP + Pyruvate <=> GDP + Phosphoenolpyruvate (R00430, EC 2.7.1.40). Catalysed by pyruvate kinase: 116709970, pklr, pkma.
- GTP <=> 3',5'-Cyclic GMP. GTP <=> 3',5'-Cyclic GMP + Diphosphate (R00434, EC 4.6.1.1, 4.6.1.2). Catalysed by adenylate cyclase 1: 116721781, 116726292; adenylate cyclase 2: adcy2a (116717194), adcy2b (116731245); adenylate cyclase 3: adcy3a (116717093), adcy3b (116733838); adenylate cyclase 5: adcy5 (116722709); adenylate cyclase 6: adcy6 (116726440), 116726867; adenylate cyclase 7: adcy7 (116718405); adenylate cyclase 8: 116715629, adcy8 (116720923), 116734023; adenylate cyclase 9: adcy9a (116719875), adcy9b (116735712); guanylate cyclase soluble subunit alpha: gucy1a1 (116720174), gucy1a2 (116737505); guanylate cyclase soluble subunit beta: gucy1b1 (116720176); heat-stable enterotoxin receptor: gucy2cb (116727114), gucy2ca (116735552); guanylate cyclase 2D/E: 116709368; guanylate cyclase 2F: gc2 (116732126); atrial natriuretic peptide receptor 1: 116717142; atrial natriuretic peptide receptor 2: npr2 (116724463), 116732660; guanylate cyclase 2G: gucy2g (116726986).
- 3',5'-Cyclic GMP <=> GMP. 3',5'-Cyclic GMP + H2O <=> GMP (R01234, EC 3.1.4.17, 3.1.4.35). Catalysed by rod cGMP-specific 3',5'-cyclic phosphodiesterase subunit alpha: pde6a (116714707); cGMP-inhibited 3',5'-cyclic phosphodiesterase B: pde3b (116718915); dual 3',5'-cyclic-AMP and -GMP phosphodiesterase 11: pde11al (116717841), pde11a (116722822); calcium/calmodulin-dependent 3',5'-cyclic nucleotide phosphodiesterase: pde1b (116711169), pde1cb (116721864), pde1a (116722538); rod cGMP-specific 3',5'-cyclic phosphodiesterase subunit beta: pde6b (116724229); cone cGMP-specific 3',5'-cyclic phosphodiesterase subunit alpha': pde6c (116727282); retinal rod rhodopsin-sensitive cGMP 3',5'-cyclic phosphodiesterase subunit delta: pde6d (116726062); retinal rod rhodopsin-sensitive cGMP 3',5'-cyclic phosphodiesterase subunit gamma: 116719416, pde6gb (116726648), 116735486; retinal cone rhodopsin-sensitive cGMP 3',5'-cyclic phosphodiesterase subunit gamma: 116718924, 116718925, 116730971, 116730972, pde6hb (116734997); high affinity cGMP-specific 3',5'-cyclic phosphodiesterase 9: 116722540, pde9ac (116737220); cGMP-specific 3',5'-cyclic phosphodiesterase: pde5aa (116719515), pde5ab (116732472); cGMP-dependent 3',5'-cyclic phosphodiesterase: pde2a (116737348); cAMP and cAMP-inhibited cGMP 3',5'-cyclic phosphodiesterase 10: pde10a (116712750); cGMP-inhibited 3',5'-cyclic phosphodiesterase A: 116707949, pde3a (116737605).
- Guanine <=> GMP. GMP + Diphosphate <=> Guanine + 5-Phospho-alpha-D-ribose 1-diphosphate (R01229, EC 2.4.2.8). Catalysed by hypoxanthine phosphoribosyltransferase: hprt1 (116714480), hprt1l (116729425).
- Xanthine <=> Xanthosine 5'-phosphate. Xanthosine 5'-phosphate + Diphosphate <=> Xanthine + 5-Phospho-alpha-D-ribose 1-diphosphate (R02142, EC 2.4.2.8). Catalysed by hypoxanthine phosphoribosyltransferase: hprt1, hprt1l.
- Xanthosine 5'-phosphate <=> Xanthosine. Xanthosine 5'-phosphate + H2O <=> Xanthosine + Orthophosphate (R02719, EC 3.1.3.5). Catalysed by 5'-nucleotidase: 116707950, 116709452, nt5c2a, nt5c2b, nt5c2l1, nt5m, nt5c1aa, nt5c1bb; 5'-nucleotidase: nt5e.
- Xanthosine <=> Xanthine. Xanthosine + Orthophosphate <=> Xanthine + alpha-D-Ribose 1-phosphate (R02297, EC 2.4.2.1). Catalysed by purine-nucleoside phosphorylase: pnp6, pnp4a, pnp4b, pnp5b, pnp5a.
- 1,7-Dimethylxanthine <=> 5-Acetylamino-6-formylamino-3-methyluracil (R07940, EC 2.3.1.5). Catalysed by arylamine N-acetyltransferase: 116718490, 116718491.
- 1,7-Dimethylxanthine <=> 1,7-Dimethyluric acid. 1,7-Dimethylxanthine + Oxygen + H2O <=> 1,7-Dimethyluric acid + Hydrogen peroxide (R07977, EC 1.17.3.2). Catalysed by xanthine dehydrogenase/oxidase: xdh.
- dGTP <=> dGMP. dGTP + H2O <=> dGMP + Diphosphate (R01855, EC 3.6.1.-). Catalysed by XTP/dITP diphosphohydrolase: itpa (116726397).
- Deoxyguanosine <=> dGMP. ATP + Deoxyguanosine <=> ADP + dGMP (R01967, EC 2.7.1.113). Catalysed by deoxycitidine/deoxyadenosine/deoxyguanosine kinase: dck (116724254), 116728625; deoxyguanosine kinase: 116729740.
- Deoxyguanosine <=> dGMP. dGMP + H2O <=> Deoxyguanosine + Orthophosphate (R01968, EC 3.1.3.5, 3.1.3.89). Catalysed by 5'-nucleotidase: 116707950, 116709452, nt5c2a, nt5c2b, nt5c2l1, nt5m, nt5c1aa, nt5c1bb; 5'-deoxynucleotidase: hddc2 (116734208); 5'-nucleotidase: nt5e.
- Deoxyguanosine <=> Guanine. Deoxyguanosine + Orthophosphate <=> Guanine + 2-Deoxy-D-ribose 1-phosphate (R01969, EC 2.4.2.1). Catalysed by purine-nucleoside phosphorylase: pnp6, pnp4a, pnp4b, pnp5b, pnp5a.
- Dihydrofolate <=> Folate. Dihydrofolate + NAD+ <=> Folate + NADH + H+ (R02235, EC 1.5.1.3). Catalysed by dihydrofolate reductase: dhfr, 116734499, 116734505.
- Folate <=> Tetrahydrofolate. Tetrahydrofolate + 2 NAD+ <=> Folate + 2 NADH + 2 H+ (R00937, EC 1.5.1.3). Catalysed by dihydrofolate reductase: dhfr, 116734499, 116734505.
